One subsystem of Model Exported from COBRA Toolbox (hongzhonglu/yeast_GEM_multi_omics_analysis), a genome-scale metabolic model of Saccharomyces cerevisiae S288C: 5 reactions and 2 genes.

- D-glucose 1-phosphate + H+ + UTP ⇌ diphosphate + UDP-D-glucose in the cytoplasm. UTP-glucose-1-phosphate uridylyltransferase, encoded by YHL012W or UGP1 [YKL035W]. MetaNetX ID curated (PR #220)
- ATP + D-tagatose → ADP + H+ + D-tagatofuranose 6-phosphate in the cytoplasm. ATP:D-tagatose 6-phosphotransferase, no gene assigned.
- D-tagatofuranose 6-phosphate ⇌ D-fructose 6-phosphate in the cytoplasm. D-tagatose 6-phosphate 4-epimerase, no gene assigned. added after the Biolog update (PR #149); D-tagatose_C Source
- H2O + stachyose → D-galactose + raffinose in the cytoplasm. a-galactosidase (stachyose), no gene assigned. metabolites observed in metabolomics data (PR #156)
- sucrose + stachyose → 2 raffinose in the cytoplasm. stachyose synthase, no gene assigned. metabolites observed in metabolomics data (PR #156)

Subsystem: Galactose metabolism